De Novo Triacylglycerol Biosynthesis TG(22:0/20:5(5Z,8Z,11Z,14Z,17Z)/18:1(11Z)) (PW136042)

Organism: Mus musculus
Category: Metabolic
Propagated by homology from PW020885

Reactions among these elements:
1. Dihydroxyacetone phosphate + NADH => Glycerol 3-phosphate + NAD; catalyst: Glycerol-3-phosphate dehydrogenase [NAD(+)], cytoplasmic (Gpd1)
2. Docosanoyl-CoA + Glycerol 3-phosphate => Coenzyme A + LysoPA(22:0/0:0); catalyst: Glycerol-3-phosphate acyltransferase (Gpam)
3. LysoPA(22:0/0:0) + Eicosapentaenoyl-CoA => Coenzyme A + PA(22:0/20:5(5Z,8Z,11Z,14Z,17Z)); catalyst: 1-Acyl-sn-glycerol-3-phosphate acyltransferase
4. PA(22:0/20:5(5Z,8Z,11Z,14Z,17Z)) + Water => DG(22:0/20:5(5Z,8Z,11Z,14Z,17Z)/0:0) + Phosphate; catalyst: Phosphatidate phosphatase
5. DG(22:0/20:5(5Z,8Z,11Z,14Z,17Z)/0:0) + cis-Vaccenoyl-CoA => TG(22:0/20:5(5Z,8Z,11Z,14Z,17Z)/18:1(11Z)) + Coenzyme A; catalyst: Diacylglycerol O-acyltransferase

Proteins:
Glycerol-3-phosphate dehydrogenase [NAD(+)], cytoplasmic (Gpd1, P13707)

Metabolites:
cis-Vaccenoyl-CoA; Coenzyme A; DG(22:0/20:5(5Z,8Z,11Z,14Z,17Z)/0:0); Dihydroxyacetone phosphate; Docosanoyl-CoA; Eicosapentaenoyl-CoA; Glycerol 3-phosphate; Hydrogen Ion; LysoPA(22:0/0:0); NAD; NADH; PA(22:0/20:5(5Z,8Z,11Z,14Z,17Z)); Phosphate; TG(22:0/20:5(5Z,8Z,11Z,14Z,17Z)/18:1(11Z)); Water

Description:
A triglyceride (TG, triacylglycerol, TAG, or triacylglyceride) is an ester derived from glycerol and three fatty acids. Triglycerides are the main constituents of body fat in humans and other animals, as well as vegetable fat. They are also present in the blood to enable the bidirectional transference of adipose fat and blood glucose from the liver, and are a major component of human skin oils. (Wikipedia) De novo biosynthesis of triglycerides is also known as the phosphatidic acid pathway, and it is mainly associated with the liver and adipose tissue. All membrane-localized enzymes are coloured dark green in the image. First, dihydroxyacetone phosphate (or glycerone phosphate) from glycolysis is used by the cytosolic enzyme glycerol-3-phosphate dehydrogenase [NAD(+)] to synthesize sn-glycerol 3-phosphate. Second, the mitochondrial outer membrane enzyme glycerol-3-phosphate acyltransferase esterifies an acyl-group to the sn-1 position of sn-glycerol 3-phosphate to form 1-acyl-sn-glycerol 3-phosphate (lysophosphatidic acid or LPA). The next three steps are localized to the endoplasmic reticulum membrane. The enzyme 1-acyl-sn-glycerol-3-phosphate acyltransferase converts LPA into phosphatidic acid (1,2-diacyl-sn-glycerol 3-phosphate) by esterifying an acyl-group to the sn-2 position of the glycerol backbone. Next, magnesium-dependent phosphatidate phosphatase catalyzes the conversion of phosphatidic acid into diacylglycerol. Last, the enzyme diacylglycerol O-acyltransferase synthesizes triacylglycerol from diacylglycerol and a fatty acyl-CoA.